Pathway: Chloroalkane and chloroalkene degradation - Brucella canis Oliveri
KEGG pathway bol00625
Organism: Brucella canis Oliveri (Prokaryotes > Bacteria > Alphaproteobacteria > Brucella)
Derived from the reference map by orthology, which does not show that the pathway is active here.
Class: Metabolism > Xenobiotics biodegradation and metabolism

[Reactions]
  Chloroacetaldehyde => Chloroacetic acid. Chloroacetaldehyde + NAD+ + H2O <=> Chloroacetic acid + NADH + H+ (R05286, EC 1.2.1.3). Catalysed by aldehyde dehydrogenase (NAD+): BCOUA_II0673, BCOUA_II1014.
  Chloroacetic acid => Glycolate. Chloroacetic acid + H2O <=> Glycolate + Hydrochloric acid (R05287, EC 3.8.1.2). Catalysed by 2-haloacid dehalogenase: BCOUA_I0565.
  trans-3-Chloro-2-propene-1-ol => trans-3-Chloroallyl aldehyde. trans-3-Chloro-2-propene-1-ol + NAD+ <=> trans-3-Chloroallyl aldehyde + NADH + H+ (R05233, EC 1.1.1.1). Catalysed by S-(hydroxymethyl)glutathione dehydrogenase / alcohol dehydrogenase: BCOUA_I0130; alcohol dehydrogenase, propanol-preferring: BCOUA_I0203, BCOUA_I1061.
  trans-3-Chloroallyl aldehyde => trans-3-Chloroacrylic acid. trans-3-Chloroallyl aldehyde + H2O <=> trans-3-Chloroacrylic acid + 2 H+ (R05237, EC 1.2.1.3). Catalysed by aldehyde dehydrogenase (NAD+): BCOUA_II0673, BCOUA_II1014.
  cis-3-Chloro-2-propene-1-ol => cis-3-Chloroallyl aldehyde. cis-3-Chloro-2-propene-1-ol + NAD+ <=> cis-3-Chloroallyl aldehyde + NADH + H+ (R05234, EC 1.1.1.1). Catalysed by S-(hydroxymethyl)glutathione dehydrogenase / alcohol dehydrogenase: BCOUA_I0130; alcohol dehydrogenase, propanol-preferring: BCOUA_I0203, BCOUA_I1061.
  cis-3-Chloroallyl aldehyde => cis-3-Chloroacrylic acid. cis-3-Chloroallyl aldehyde + H2O <=> cis-3-Chloroacrylic acid + 2 H+ (R05238, EC 1.2.1.3). Catalysed by aldehyde dehydrogenase (NAD+): BCOUA_II0673, BCOUA_II1014.
